One subsystem of AGORA2 Staphylococcus aureus subsp aureus NBRC 100910, a genome-scale metabolic model of Staphylococcus aureus subsp aureus NBRC 100910, version 2.01: 9 reactions and 8 genes.

- Acetyl-CoA + Butanoyl-CoA ⇌ 3-Oxohexanoyl-CoA + CoA in the cytosol. acetyl-CoA C-acyltransferase (butanoyl-CoA) (r) (EC 2.3.1.16), encoded by (SAUA01S_RS07175 or SAUA01S_RS06475 or SAUA01S_RS05850) or (SAUA01S_RS06475 or SAUA01S_RS05850).
- Acetyl-CoA + Hexanoyl-CoA (n-C6:0CoA) ⇌ 3-Oxooctanoyl-CoA + CoA in the cytosol. acetyl-CoA C-acyltransferase (hexanoyl-CoA) (r) (EC 2.3.1.16), encoded by SAUA01S_RS05850 or SAUA01S_RS06475 or SAUA01S_RS07175.
- Acetyl-CoA + Octanoyl-CoA (n-C8:0CoA) ⇌ 3-Oxodecanoyl-CoA + CoA in the cytosol. acetyl-CoA C-acyltransferase (octanoyl-CoA) (r) (EC 2.3.1.16), encoded by SAUA01S_RS07175 or SAUA01S_RS05850 or SAUA01S_RS06475.
- Acetyl-CoA + Decanoyl-CoA (n-C10:0CoA) ⇌ 3-Oxododecanoyl-CoA + CoA in the cytosol. acetyl-CoA C-acyltransferase (decanoyl-CoA) (r) (EC 2.3.1.16), encoded by SAUA01S_RS07175 or SAUA01S_RS05850 or SAUA01S_RS06475.
- Acetyl-CoA + Dodecanoyl-CoA (n-C12:0CoA) ⇌ 3-Oxotetradecanoyl-CoA + CoA in the cytosol. acetyl-CoA C-acyltransferase (dodecanoyl-CoA) (r) (EC 2.3.1.16), encoded by SAUA01S_RS06475 or SAUA01S_RS05850 or SAUA01S_RS07175.
- Acetyl-CoA + Tetradecanoyl-CoA (n-C14:0CoA) ⇌ 3-oxopalmitoyl-CoA(4-) + CoA in the cytosol. acetyl-CoA C-acyltransferase (tetradecanoyl-CoA) (r) (EC 2.3.1.16), encoded by SAUA01S_RS06475 or SAUA01S_RS05850 or SAUA01S_RS07175.
- Acetyl-CoA + ATP + Bicarbonate → ADP + H+ + Malonyl-CoA + phosphate in the cytosol. Acetyl Coenzyme A Carboxylase (EC 6.4.1.2), encoded by SAUA01S_RS00455 or SAUA01S_RS00450.
- acyl carrier protein + Malonyl-CoA ⇌ CoA + Malonyl-[acyl-carrier protein] in the cytosol. Malonyl Coenzyme A-Acp Transacylase (EC 2.3.1.85), encoded by SAUA01S_RS02495.
- acyl carrier protein + Acetyl-CoA ⇌ Acetyl-ACP + CoA in the cytosol. Acetyl Coenzyme A Acp Transacylase (EC 2.3.1.38), encoded by SAUA01S_RS03795 and SAUA01S_RS03800.

Genes: SAUA01S_RS07175, SAUA01S_RS06475, SAUA01S_RS05850, SAUA01S_RS00455, SAUA01S_RS00450, SAUA01S_RS03795, SAUA01S_RS03800, SAUA01S_RS02495

Subsystem: Fatty acid oxidation